A KEGG organism pathway
Organism: Pelolinea submarina (Prokaryotes > Bacteria > Chloroflexota > Pelolinea)
The steps and any description are KEGG's general ones. This genome's genes are matched to them by orthology.

## Reactions
* Hydrogen sulfide => L-Cysteine. O-Acetyl-L-serine + Hydrogen sulfide <=> L-Cysteine + Acetate (R00897, EC 2.5.1.47). Catalysed by cysteine synthase: Pelsub_P0068, Pelsub_P2189.

Name of this pathway: Sulfur cycle - Pelolinea submarina
KEGG pathway psub01320
Class: Pathway map

## Modules complete in this genome
* Cysteine biosynthesis, serine => cysteine (M00021)
